Citrate cycle (TCA cycle) - Acidovorax sp. RAC01
KEGG pathway acra00020
Organism: Acidovorax sp. RAC01 (Prokaryotes > Bacteria > Betaproteobacteria > Acidovorax)
Derived from the reference map by orthology, which does not show that the pathway is active here.
Class: Metabolism > Carbohydrate metabolism

The citrate cycle (TCA cycle, Krebs cycle) is an important aerobic pathway for the final steps of the oxidation of carbohydrates and fatty acids. The cycle starts with acetyl-CoA, the activated form of acetate, derived from glycolysis and pyruvate oxidation for carbohydrates and from beta oxidation of fatty acids. The two-carbon acetyl group in acetyl-CoA is transferred to the four-carbon compound of oxaloacetate to form the six-carbon compound of citrate. In a series of reactions two carbons in citrate are oxidized to CO2 and the reaction pathway supplies NADH for use in the oxidative phosphorylation and other metabolic processes. The pathway also supplies important precursor metabolites including 2-oxoglutarate. At the end of the cycle the remaining four-carbon part is transformed back to oxaloacetate. According to the genome sequence data, many organisms seem to lack genes for the full cycle, but contain genes for specific segments.

Citrate cycle (TCA cycle, Krebs cycle) (module M00009, complete in this genome):
Step 1: Acetyl-CoA + Oxaloacetate <=> Citrate. Citrate + CoA <=> Acetyl-CoA + H2O + Oxaloacetate (R00351, EC 2.3.3.1). Catalysed by citrate synthase: gltA (BSY15_259).
Step 2: Citrate <=> Isocitrate. Citrate <=> cis-Aconitate + H2O (R01325, EC 4.2.1.3). Catalysed by aconitate hydratase: acnA (BSY15_484); aconitate hydratase 2 / 2-methylisocitrate dehydratase: acnB (BSY15_249). Then: Isocitrate <=> cis-Aconitate + H2O (R01900, EC 4.2.1.3). Catalysed by aconitate hydratase: acnA; aconitate hydratase 2 / 2-methylisocitrate dehydratase: acnB. Alternatively: Citrate <=> Isocitrate (R01324, EC 4.2.1.3). Catalysed by aconitate hydratase: acnA; aconitate hydratase 2 / 2-methylisocitrate dehydratase: acnB.
Step 3: Isocitrate => 2-Oxoglutarate. Isocitrate + NADP+ <=> Oxalosuccinate + NADPH + H+ (R01899, EC 1.1.1.42). Catalysed by isocitrate dehydrogenase: BSY15_1549, icd (BSY15_3386). Then: Oxalosuccinate <=> 2-Oxoglutarate + CO2 (R00268, EC 1.1.1.42). Catalysed by isocitrate dehydrogenase: BSY15_1549, icd. Alternatively: Isocitrate + NADP+ <=> 2-Oxoglutarate + CO2 + NADPH + H+ (R00267, EC 1.1.1.42). Catalysed by isocitrate dehydrogenase: BSY15_1549, icd.
Step 4: 2-Oxoglutarate + Enzyme N6-(lipoyl)lysine => [Dihydrolipoyllysine-residue succinyltransferase] S-succinyldihydrolipoyllysine. 2-Oxoglutarate + Thiamin diphosphate <=> 3-Carboxy-1-hydroxypropyl-ThPP + CO2 (R00621, EC 1.2.4.2). Catalysed by 2-oxoglutarate dehydrogenase E1 component: sucA (BSY15_3324). Then: 3-Carboxy-1-hydroxypropyl-ThPP + Enzyme N6-(lipoyl)lysine <=> [Dihydrolipoyllysine-residue succinyltransferase] S-succinyldihydrolipoyllysine + Thiamin diphosphate (R03316, EC 1.2.4.2). Catalysed by 2-oxoglutarate dehydrogenase E1 component: sucA. Alternatively: 2-Oxoglutarate + Enzyme N6-(lipoyl)lysine <=> [Dihydrolipoyllysine-residue succinyltransferase] S-succinyldihydrolipoyllysine + CO2 (R01700, EC 1.2.4.2). Catalysed by 2-oxoglutarate dehydrogenase E1 component: sucA.
Step 5: [Dihydrolipoyllysine-residue succinyltransferase] S-succinyldihydrolipoyllysine <=> Succinyl-CoA + Enzyme N6-(dihydrolipoyl)lysine. Succinyl-CoA + Enzyme N6-(dihydrolipoyl)lysine <=> CoA + [Dihydrolipoyllysine-residue succinyltransferase] S-succinyldihydrolipoyllysine (R02570, EC 2.3.1.61). Catalysed by 2-oxoglutarate dehydrogenase E2 component (dihydrolipoamide succinyltransferase): sucB (BSY15_3325).
Step 6: Enzyme N6-(dihydrolipoyl)lysine <=> Enzyme N6-(lipoyl)lysine. Enzyme N6-(dihydrolipoyl)lysine + NAD+ <=> Enzyme N6-(lipoyl)lysine + NADH + H+ (R07618, EC 1.8.1.4). Catalysed by dihydrolipoyl dehydrogenase: lpdA (BSY15_3326), lpdA (BSY15_3635), BSY15_3678.
Step 7: Succinyl-CoA <=> Succinate. ATP + Succinate + CoA <=> ADP + Orthophosphate + Succinyl-CoA (R00405, EC 6.2.1.5). Catalysed by succinyl-CoA synthetase alpha subunit: sucD (BSY15_1283); succinyl-CoA synthetase beta subunit: sucC (BSY15_1282). Alternatively: Succinyl-CoA + Acetate <=> Acetyl-CoA + Succinate (R10343, EC 2.8.3.18). Catalysed by succinyl-CoA:acetate CoA-transferase: BSY15_1567.
Step 8: Succinate <=> Fumarate. Quinone + Succinate <=> Hydroquinone + Fumarate (R02164, EC 1.3.5.1). Catalysed by succinate dehydrogenase flavoprotein subunit: sdhA (BSY15_256); succinate dehydrogenase iron-sulfur subunit: BSY15_257; succinate dehydrogenase cytochrome b subunit: sdhC (BSY15_254); succinate dehydrogenase membrane anchor subunit: sdhD (BSY15_255).
Step 9: Fumarate <=> (S)-Malate. (S)-Malate <=> Fumarate + H2O (R01082, EC 4.2.1.2). Catalysed by fumarate hydratase, class I: BSY15_52; fumarate hydratase, class II: fumC (BSY15_50).
Step 10: (S)-Malate <=> Oxaloacetate. (S)-Malate + NAD+ <=> Oxaloacetate + NADH + H+ (R00342, EC 1.1.1.37). Catalysed by malate dehydrogenase: BSY15_252.

Pyruvate oxidation, pyruvate => acetyl-CoA (module M00307, complete in this genome):
Step 1: Pyruvate + Thiamin diphosphate => 2-(alpha-Hydroxyethyl)thiamine diphosphate. Pyruvate + Thiamin diphosphate <=> 2-(alpha-Hydroxyethyl)thiamine diphosphate + CO2 (R00014, EC 1.2.4.1). Catalysed by pyruvate dehydrogenase E1 component: aceE (BSY15_181), aceE (BSY15_3637).
Step 2: 2-(alpha-Hydroxyethyl)thiamine diphosphate + Enzyme N6-(lipoyl)lysine <=> [Dihydrolipoyllysine-residue acetyltransferase] S-acetyldihydrolipoyllysine + Thiamin diphosphate (R03270, EC 1.2.4.1). Catalysed by pyruvate dehydrogenase E1 component: aceE.
Step 3: [Dihydrolipoyllysine-residue acetyltransferase] S-acetyldihydrolipoyllysine <=> Acetyl-CoA + Enzyme N6-(dihydrolipoyl)lysine. Acetyl-CoA + Enzyme N6-(dihydrolipoyl)lysine <=> CoA + [Dihydrolipoyllysine-residue acetyltransferase] S-acetyldihydrolipoyllysine (R02569, EC 2.3.1.12). Catalysed by pyruvate dehydrogenase E2 component (dihydrolipoyllysine-residue acetyltransferase): aceF (BSY15_3636).
  Alternative to steps 1-3: Pyruvate => Acetyl-CoA. Pyruvate + CoA + NAD+ <=> Acetyl-CoA + CO2 + NADH + H+ (R00209, EC 1.2.1.104). Catalysed by pyruvate dehydrogenase E1 component: aceE; dihydrolipoyl dehydrogenase: lpdA, BSY15_3678; pyruvate dehydrogenase E2 component (dihydrolipoyllysine-residue acetyltransferase): aceF.
Step 4: Enzyme N6-(dihydrolipoyl)lysine <=> Enzyme N6-(lipoyl)lysine. Reaction R07618 (lpdA, BSY15_3678), as in step 6 of module M00009.

Further reactions:
  Oxaloacetate => Phosphoenolpyruvate. GTP + Oxaloacetate <=> GDP + Phosphoenolpyruvate + CO2 (R00431, EC 4.1.1.32). Catalysed by phosphoenolpyruvate carboxykinase (GTP): BSY15_1609.
  Oxaloacetate => Phosphoenolpyruvate. ITP + Oxaloacetate <=> IDP + Phosphoenolpyruvate + CO2 (R00726, EC 4.1.1.32). Catalysed by phosphoenolpyruvate carboxykinase (GTP): BSY15_1609.

Modules complete in this genome:
  Citrate cycle, first carbon oxidation, oxaloacetate => 2-oxoglutarate (M00010)
  Citrate cycle, second carbon oxidation, 2-oxoglutarate => oxaloacetate (M00011)
  Gluconeogenesis, oxaloacetate => fructose-6P (M00003)
  Citrate cycle (TCA cycle, Krebs cycle) (M00009)
  Pyruvate oxidation, pyruvate => acetyl-CoA (M00307)
